NT5048 (franciscozorrilla/melanie_screen_GEMs): Nitrogen metabolism
Organism: an organism or community that the file does not name
12 reactions and 6 genes.
The model file names no subsystems; reactions are grouped by the subsystem or pathway that their identifiers have in BiGG, VMH, KEGG or MetaCyc, so a group may be only a fragment of its pathway.

reaction | equation | compartment | EC | gene rule | PMID
Agmatine deaminase | Agmatine + H2O => H+ + Ammonium + N-Carbamoylputrescine | cytosol | 3.5.3.12 | - | -
N-carbamoylputrescine amidohydrolase | 2 H+ + 2 H2O + N-Carbamoylputrescine => Bicarbonate + Ammonium + Putrescine | cytosol | - | - | -
Carbamate kinase | ATP + CO2 + Ammonium <=> ADP + Carbamoyl phosphate + 2 H+ | cytosol | 2.7.2.2 | NZ_CP070062_1_1313 | -
NADH:flavorubredoxin oxidoreductase | H+ + NADH + 2 Nitric oxide => H2O + Nitrous oxide + NAD+ | cytosol | 1.7.1.14 | NZ_CP070062_1_2538 | -
Nitrous oxide reductase (nadh) | H+ + Nitrous oxide + NADH => H2O + NAD+ + Nitrogen | cytosol | 1.7.99.6 | - | -
Nitrogenase | 16 ATP + 16 H2O + 4 Ferredoxin (reduced form 4:2) + Nitrogen => 16 ADP + 6 H+ + H2 + 2 Ammonium + 16 Phosphate + 4 Ferredoxin (oxidized form 4:2) | cytosol | - | NZ_CP070062_1_67 and NZ_CP070062_1_74 | -
Nitrate reductase (Ubiquinol-8) | Ubiquinol-8 [cytosol] + Nitrate [periplasm] => Ubiquinone-8 [cytosol] + H2O [periplasm] + Nitrite [periplasm] | several | - | - | -
Nitrite Reductase (Ubiquinole-8, periplasm) | 3 Ubiquinol-8 [cytosol] + 2 H+ [periplasm] + Nitrite [periplasm] => 3 Ubiquinone-8 [cytosol] + 2 H2O [periplasm] + Ammonium [periplasm] | several | - | - | -
Nitrite Reductase (Menaquinole-8, periplasm) | 3 Menaquinol 8 [cytosol] + 2 H+ [periplasm] + Nitrite [periplasm] => 3 Menaquinone 8 [cytosol] + 2 H2O [periplasm] + Ammonium [periplasm] | several | - | - | -
Nitrate reductase (Menaquinol-8) (periplasm) | Menaquinol 8 [cytosol] + Nitrate [periplasm] => Menaquinone 8 [cytosol] + H2O [periplasm] + Nitrite [periplasm] | several | 1.7.99.4 | - | -
Nitric oxide reductase (rubredoxin) | 2 H+ + 2 Nitric oxide + 2 Rubredoxin reduced => H2O + Nitrous oxide + 2 Rubredoxin oxidized | cytosol | - | NZ_CP070062_1_1006 or NZ_CP070062_1_1976 | -
Nitric Oxide reductase (cytochrome b) periplasmic | Menaquinol 8 [cytosol] + 2 Nitric oxide [periplasm] => Menaquinone 8 [cytosol] + H2O [periplasm] + Nitrous oxide [periplasm] | several | - | - | -